Lysine degradation - Planctomyces sp. SH-PL14
KEGG pathway pls00310
Organism: Planctomyces sp. SH-PL14 (Prokaryotes > Bacteria > Planctomycetota > Planctomyces)
Projected from a reference pathway through KEGG orthologs, so not all of it need apply to this organism.
Class: Metabolism > Amino acid metabolism

Reactions:
  5-Aminopentanoate <=> 5-Oxopentanoate. 5-Aminopentanoate + 2-Oxoglutarate <=> 5-Oxopentanoate + L-Glutamate (R02274, EC 2.6.1.48). Catalysed by 4-aminobutyrate aminotransferase / (S)-3-amino-2-methylpropionate transaminase / 5-aminovalerate transaminase: argD_1 (VT03_18595).
  (S)-2-Hydroxyglutarate => 2-Oxoglutarate. (S)-2-Hydroxyglutarate + Quinone <=> 2-Oxoglutarate + Hydroquinone (R12217, EC 1.1.5.13). Catalysed by (S)-2-hydroxyglutarate dehydrogenase: lhgO (VT03_05645).
  Crotonoyl-CoA => (S)-3-Hydroxybutanoyl-CoA. (S)-3-Hydroxybutanoyl-CoA <=> Crotonoyl-CoA + H2O (R03026, EC 4.2.1.17). Catalysed by 3-hydroxyacyl-CoA dehydrogenase / enoyl-CoA hydratase / 3-hydroxybutyryl-CoA epimerase: fadJ (VT03_18970).
  (S)-3-Hydroxybutanoyl-CoA <=> Acetoacetyl-CoA. (S)-3-Hydroxybutanoyl-CoA + NAD+ <=> Acetoacetyl-CoA + NADH + H+ (R01975, EC 1.1.1.35). Catalysed by 3-hydroxyacyl-CoA dehydrogenase / enoyl-CoA hydratase / 3-hydroxybutyryl-CoA epimerase: fadJ.
  Acetoacetyl-CoA => Acetyl-CoA. 2 Acetyl-CoA <=> CoA + Acetoacetyl-CoA (R00238, EC 2.3.1.9). Catalysed by acetyl-CoA C-acetyltransferase: thlA_3 (VT03_18980), thlA_1 (VT03_13730).
  [Dihydrolipoyllysine-residue succinyltransferase] S-glutaryldihydrolipoyllysine => Glutaryl-CoA. Glutaryl-CoA + Enzyme N6-(dihydrolipoyl)lysine <=> CoA + [Dihydrolipoyllysine-residue succinyltransferase] S-glutaryldihydrolipoyllysine (R02571, EC 2.3.1.61). Catalysed by 2-oxoglutarate dehydrogenase E2 component (dihydrolipoamide succinyltransferase): sucB (VT03_02175).
  Enzyme N6-(dihydrolipoyl)lysine => Enzyme N6-(lipoyl)lysine. Enzyme N6-(dihydrolipoyl)lysine + NAD+ <=> Enzyme N6-(lipoyl)lysine + NADH + H+ (R07618, EC 1.8.1.4). Catalysed by dihydrolipoyl dehydrogenase: lpdA (VT03_16690), lpd3 (VT03_02170).
  D-Lysine <=> 6-Amino-2-oxohexanoate. D-Lysine + 2-Oxo acid <=> 6-Amino-2-oxohexanoate + D-Amino acid (R02851, EC 2.6.1.21). Catalysed by D-alanine transaminase: dat_2 (VT03_31900).
  4-Trimethylammoniobutanal => 4-Trimethylammoniobutanoate. 4-Trimethylammoniobutanal + NAD+ + H2O <=> 4-Trimethylammoniobutanoate + NADH + H+ (R03283, EC 1.2.1.3). Catalysed by aldehyde dehydrogenase (NAD+): gbsA (VT03_04155), puuC (VT03_07540).
